One subsystem of Generated by homology with MetaCyc database (JunGeng/Microbiota-D3), a genome-scale metabolic model of Clostridiales bacterium: 3 reactions and 5 genes.

1. acetyl-CoA C-acetyltransferase;acetoacetyl-CoA thiolase;acetyl-CoA acetyltransferase;acetoacetyl-CoA beta-ketothiolase, EC 2.3.1.9
   2 acetyl-CoA <-> acetoacetyl-CoA + CoA  (system)
   Genes: WP_008720858.1 or WP_008726351.1

2. crotonyl-CoA hydratase;(S)-3-hydroxybutanoyl-CoA hydratase;crotonase;(S)-3-hydroxybutanoyl-CoA hydro-lyase (crotonoyl-CoA-forming);3-hydroxybutyryl-CoA dehydratase, EC 4.2.1.150
   (S)-3-hydroxybutanoyl-CoA <-> crotonyl-CoA + H2O  (system)
   Genes: WP_008717321.1 or WP_083795325.1

3. cyclohex-1-ene-1-carbonyl-CoA dehydrogenase, EC 1.3.8.10
   cyclohex-1-ene-1-carbonyl-CoA + ETF-Oxidized + H+ <-> cyclohex-1,5-diene-1-carbonyl-CoA + ETF-Reduced  (system)
   Genes: WP_008721362.1

Genes: WP_008720858.1, WP_008726351.1, WP_008717321.1, WP_083795325.1, WP_008721362.1

Subsystem: crotonate fermentation (to acetate and cyclohexane carboxylate)